Inositol phosphate metabolism in Streptomyces pluripotens
Subsystem of KBase model GCF_000802245.2, a genome-scale metabolic model of Streptomyces pluripotens. It holds 7 reactions and 7 genes.
The model file names no subsystems; reactions are grouped by the subsystem or pathway that their identifiers have in BiGG, VMH, KEGG or MetaCyc, so a group may be only a fragment of its pathway.

1. 1D-myo-Inositol 1-phosphate phosphohydrolase, EC 3.1.3.25
   H2O + Inositol 1-phosphate => Phosphate + L-Inositol  (cytosol)
   Genes: LK06_RS25445 and LK06_RS08670
   KEGG R01185

2. myo-Inositol-1-phosphate synthase
   Inositol 1-phosphate <=> D-glucose-6-phosphate  (cytosol)
   Genes: LK06_RS15955

3. 2-Deoxy-5-keto-D-gluconic acid 6-phosphate Dihydroxyacetone phosphate-lyase, EC 4.1.2.29
   DKHP <=> Glycerone-phosphate + 3-Oxopropanoate  (cytosol)
   Genes: LK06_RS10455
   KEGG R05378

4. 1D-myo-Inositol 4-phosphate phosphohydrolase, EC 3.1.3.25
   H2O + Inositol 4-phosphate => Phosphate + L-Inositol  (cytosol)
   Genes: LK06_RS25445 and LK06_RS08670
   KEGG R01186

5. 2,4,6/3,5-Pentahydroxycyclohexanone hydro-lyase, EC 4.2.1.44
   2-Inosose => H2O + DKDI  (cytosol)
   Genes: LK06_RS29040
   KEGG R02782

6. 3D-(3,5/4)-Trihydroxycyclohexane-1,2-dione acylhydrolase (decyclizing), EC 3.7.1.-, 3.7.1.22
   H2O + DKDI => H+ + 5-Deoxy glucuronic acid  (cytosol)
   Genes: LK06_RS10445
   KEGG R08603

7. 5-Deoxy-glucuranate isomerase, EC 5.3.1.-
   5-Deoxy glucuronic acid <=> DKH  (cytosol)
   Genes: LK06_RS10450
   KEGG R08503

Genes: LK06_RS25445, LK06_RS08670, LK06_RS15955, LK06_RS10455, LK06_RS10450, LK06_RS29040, LK06_RS10445